A KEGG organism pathway
Organism: Mycobacterium tuberculosis CCDC5180 (Prokaryotes > Bacteria > Actinomycetota > Mycobacterium)
The steps and any description are KEGG's general ones. This genome's genes are matched to them by orthology.

[Reactions]
  UDP-N-acetyl-alpha-D-glucosamine => UDP-N-acetyl-3-(1-carboxyvinyl)-D-glucosamine. Phosphoenolpyruvate + UDP-N-acetyl-alpha-D-glucosamine <=> UDP-N-acetyl-3-(1-carboxyvinyl)-D-glucosamine + Orthophosphate (R00660, EC 2.5.1.7). Catalysed by UDP-N-acetylglucosamine 1-carboxyvinyltransferase: CCDC5180_1208.
  UDP-N-acetyl-3-(1-carboxyvinyl)-D-glucosamine => UDP-N-acetylmuramate. UDP-N-acetylmuramate + NAD+ <=> UDP-N-acetyl-3-(1-carboxyvinyl)-D-glucosamine + NADH + H+ (R03191, EC 1.3.1.98). Catalysed by UDP-N-acetylmuramate dehydrogenase: CCDC5180_0444.
  UDP-N-acetylmuramate => UDP-N-acetylmuramoyl-L-alanine. ATP + UDP-N-acetylmuramate + L-Alanine <=> ADP + Orthophosphate + UDP-N-acetylmuramoyl-L-alanine (R03193, EC 6.3.2.8). Catalysed by UDP-N-acetylmuramate--alanine ligase: CCDC5180_1963.
  UDP-N-acetylmuramoyl-L-alanine => UDP-N-acetylmuramoyl-L-alanyl-D-glutamate. ATP + UDP-N-acetylmuramoyl-L-alanine + D-Glutamate <=> ADP + Orthophosphate + UDP-N-acetylmuramoyl-L-alanyl-D-glutamate (R02783, EC 6.3.2.9). Catalysed by UDP-N-acetylmuramoylalanine--D-glutamate ligase: CCDC5180_1966.
  UDP-N-acetylmuramoyl-L-alanyl-gamma-D-glutamyl-L-lysine + D-Alanyl-D-alanine => UDPMurNAc(oyl-L-Ala-D-gamma-Glu-L-Lys-D-Ala-D-Ala). ATP + UDP-N-acetylmuramoyl-L-alanyl-gamma-D-glutamyl-L-lysine + D-Alanyl-D-alanine <=> ADP + Orthophosphate + UDPMurNAc(oyl-L-Ala-D-gamma-Glu-L-Lys-D-Ala-D-Ala) (R04573, EC 6.3.2.10). Catalysed by UDP-N-acetylmuramoyl-tripeptide--D-alanyl-D-alanine ligase: CCDC5180_1968.
  UDPMurNAc(oyl-L-Ala-D-gamma-Glu-L-Lys-D-Ala-D-Ala) + di-trans,poly-cis-Undecaprenyl phosphate => MurAc(oyl-L-Ala-D-gamma-Glu-L-Lys-D-Ala-D-Ala)-diphospho-undecaprenol. UDPMurNAc(oyl-L-Ala-D-gamma-Glu-L-Lys-D-Ala-D-Ala) + di-trans,poly-cis-Undecaprenyl phosphate <=> UMP + MurAc(oyl-L-Ala-D-gamma-Glu-L-Lys-D-Ala-D-Ala)-diphospho-undecaprenol (R05629, EC 2.7.8.13). Catalysed by phospho-N-acetylmuramoyl-pentapeptide-transferase: CCDC5180_1967.
  MurAc(oyl-L-Ala-D-gamma-Glu-L-Lys-D-Ala-D-Ala)-diphospho-undecaprenol => Undecaprenyl-diphospho-N-acetylmuramoyl-(N-acetylglucosamine)-L-alanyl-gamma-D-glutamyl-L-lysyl-D-alanyl-D-alanine. MurAc(oyl-L-Ala-D-gamma-Glu-L-Lys-D-Ala-D-Ala)-diphospho-undecaprenol + UDP-N-acetyl-alpha-D-glucosamine <=> Undecaprenyl-diphospho-N-acetylmuramoyl-(N-acetylglucosamine)-L-alanyl-gamma-D-glutamyl-L-lysyl-D-alanyl-D-alanine + UDP (R05662, EC 2.4.1.227). Catalysed by UDP-N-acetylglucosamine--N-acetylmuramyl-(pentapeptide) pyrophosphoryl-undecaprenol N-acetylglucosamine transferase: CCDC5180_1964.
  Undecaprenyl-diphospho-N-acetylmuramoyl-(N-acetylglucosamine)-L-alanyl-gamma-D-glutamyl-L-lysyl-D-alanyl-D-alanine => Undecaprenyl-diphospho-N-acetylmuramoyl-(N-acetylglucosamine)-L-alanyl-D-isoglutaminyl-L-lysyl-D-alanyl-D-alanine. ATP + Undecaprenyl-diphospho-N-acetylmuramoyl-(N-acetylglucosamine)-L-alanyl-gamma-D-glutamyl-L-lysyl-D-alanyl-D-alanine + Ammonia <=> ADP + Orthophosphate + Undecaprenyl-diphospho-N-acetylmuramoyl-(N-acetylglucosamine)-L-alanyl-D-isoglutaminyl-L-lysyl-D-alanyl-D-alanine (R05030, EC 6.3.5.13). Catalysed by lipid II isoglutaminyl synthase (glutamine-hydrolysing): CCDC5180_3396; lipid II isoglutaminyl synthase (glutamine-hydrolysing): CCDC5180_3395.
  UDP-N-acetylmuramoyl-L-alanyl-D-glutamate => UDP-N-acetylmuramoyl-L-alanyl-gamma-D-glutamyl-meso-2,6-diaminopimelate. ATP + UDP-N-acetylmuramoyl-L-alanyl-D-glutamate + meso-2,6-Diaminoheptanedioate <=> ADP + Orthophosphate + UDP-N-acetylmuramoyl-L-alanyl-gamma-D-glutamyl-meso-2,6-diaminopimelate (R02788, EC 6.3.2.13). Catalysed by UDP-N-acetylmuramoyl-L-alanyl-D-glutamate--2,6-diaminopimelate ligase: CCDC5180_1969.
  UDP-N-acetylmuramoyl-L-alanyl-gamma-D-glutamyl-meso-2,6-diaminopimelate + D-Alanyl-D-alanine => UDP-N-acetylmuramoyl-L-alanyl-D-glutamyl-6-carboxy-L-lysyl-D-alanyl-D-alanine. ATP + UDP-N-acetylmuramoyl-L-alanyl-gamma-D-glutamyl-meso-2,6-diaminopimelate + D-Alanyl-D-alanine <=> ADP + Orthophosphate + UDP-N-acetylmuramoyl-L-alanyl-D-glutamyl-6-carboxy-L-lysyl-D-alanyl-D-alanine (R04617, EC 6.3.2.10). Catalysed by UDP-N-acetylmuramoyl-tripeptide--D-alanyl-D-alanine ligase: CCDC5180_1968.
  UDP-N-acetylmuramoyl-L-alanyl-D-glutamyl-6-carboxy-L-lysyl-D-alanyl-D-alanine + di-trans,poly-cis-Undecaprenyl phosphate => Undecaprenyl-diphospho-N-acetylmuramoyl-L-alanyl-D-glutamyl-meso-2,6-diaminopimeloyl-D-alanyl-D-alanine. UDP-N-acetylmuramoyl-L-alanyl-D-glutamyl-6-carboxy-L-lysyl-D-alanyl-D-alanine + di-trans,poly-cis-Undecaprenyl phosphate <=> UMP + Undecaprenyl-diphospho-N-acetylmuramoyl-L-alanyl-D-glutamyl-meso-2,6-diaminopimeloyl-D-alanyl-D-alanine (R05630, EC 2.7.8.13). Catalysed by phospho-N-acetylmuramoyl-pentapeptide-transferase: CCDC5180_1967.
  Undecaprenyl-diphospho-N-acetylmuramoyl-L-alanyl-D-glutamyl-meso-2,6-diaminopimeloyl-D-alanyl-D-alanine => Undecaprenyl-diphospho-N-acetylmuramoyl-(N-acetylglucosamine)-L-alanyl-D-glutamyl-meso-2,6-diaminopimeloyl-D-alanyl-D-alanine. Undecaprenyl-diphospho-N-acetylmuramoyl-L-alanyl-D-glutamyl-meso-2,6-diaminopimeloyl-D-alanyl-D-alanine + UDP-N-acetyl-alpha-D-glucosamine <=> Undecaprenyl-diphospho-N-acetylmuramoyl-(N-acetylglucosamine)-L-alanyl-D-glutamyl-meso-2,6-diaminopimeloyl-D-alanyl-D-alanine + UDP (R05032, EC 2.4.1.227). Catalysed by UDP-N-acetylglucosamine--N-acetylmuramyl-(pentapeptide) pyrophosphoryl-undecaprenol N-acetylglucosamine transferase: CCDC5180_1964.
  UDP-N-acetyl-3-(1-carboxyvinyl)-D-glucosamine => UDP-N-acetylmuramate. UDP-N-acetylmuramate + NADP+ <=> UDP-N-acetyl-3-(1-carboxyvinyl)-D-glucosamine + NADPH + H+ (R03192, EC 1.3.1.98). Catalysed by UDP-N-acetylmuramate dehydrogenase: CCDC5180_0444.
  D-Alanine <=> D-Alanyl-D-alanine. ATP + 2 D-Alanine <=> ADP + Orthophosphate + D-Alanyl-D-alanine (R01150, EC 6.3.2.4). Catalysed by D-alanine-D-alanine ligase: CCDC5180_2702.
  di-trans,poly-cis-Undecaprenyl diphosphate => di-trans,poly-cis-Undecaprenyl phosphate. di-trans,poly-cis-Undecaprenyl diphosphate + H2O <=> di-trans,poly-cis-Undecaprenyl phosphate + Orthophosphate (R05627, EC 3.6.1.27). Catalysed by undecaprenyl-diphosphatase: CCDC5180_1948.

[Other genes on the map]
  CCDC5180_1974: penicillin-binding membrane protein pbpB [K03587; EC 3.4.16.4]
  CCDC5180_0017: penicillin-binding protein pbpA [K05364]
  CCDC5180_3039: putative penicillin-binding protein [K07258; EC 3.4.16.4]
  CCDC5180_2636: D-alanyl-D-alanine carboxypeptidase dacB2 [K07258; EC 3.4.16.4]
  CCDC5180_3314: hypothetical protein [K07259; EC 3.4.16.4, 3.4.21.-]

The pathway described above: Peptidoglycan biosynthesis - Mycobacterium tuberculosis CCDC5180
KEGG pathway mtl00550
Class: Metabolism > Glycan biosynthesis and metabolism
